Terpenoid backbone biosynthesis in an organism or community that the file does not name
Subsystem of GCF_964063395.1_Pediococcus_parvulus_F2-sp2-RGJ_protein_gapfilled_noO2_appliedMedium (Shinzen31/content), a genome-scale metabolic model of an organism or community that the file does not name. It holds 6 reactions and 6 genes.
The model file names no subsystems; reactions are grouped by the subsystem or pathway that their identifiers have in BiGG, VMH, KEGG or MetaCyc, so a group may be only a fragment of its pathway.

1. (R)-Mevalonate:NADP+ oxidoreductase (CoA acylating) (rxn01501_c0), EC 1.1.1.34
   2 NADPH + 2 H+ + HMG-CoA => 2 NADP + CoA + Mevalonic acid  (cytosol)
   Genes: WP_367369696.1

2. ATP:(R)-mevalonate 5-phosphotransferase (rxn01607_c0), EC 2.7.1.36
   Mevalonic acid + ATP => 5-phosphomevalonate + ADP + H+  (cytosol)
   Genes: WP_260267567.1

3. ATP:(R)-5-phosphomevalonate phosphotransferase (rxn02322_c0), EC 2.7.4.2
   ATP + H+ + 5-phosphomevalonate => 5-diphosphomevalonate + ADP  (cytosol)
   Genes: WP_367364866.1

4. ATP:(R)-5-diphosphomevalonate carboxy-lyase (adding ATP; isopentenyl-diphosphate-forming) (rxn00829_c0), EC 4.1.1.33
   ATP + 5-diphosphomevalonate => ADP + Phosphate + CO2 + Isopentenyldiphosphate  (cytosol)
   Genes: WP_367369830.1

5. Isopentenyl-diphosphate delta3-delta2-isomerase (rxn00830_c0), EC 5.3.3.2
   Isopentenyldiphosphate <=> DMAPP  (cytosol)
   Genes: WP_057782393.1

6. Geranyl-diphosphate:isopentenyl-diphosphate geranyltrans-transferase (rxn01466_c0), EC 2.5.1.10
   Geranyldiphosphate + Isopentenyldiphosphate => PPi + H+ + Farnesyldiphosphate  (cytosol)
   Genes: WP_057783486.1

Genes: WP_057782393.1, WP_260267567.1, WP_367364866.1, WP_367369696.1, WP_057783486.1, WP_367369830.1